Cardiolipin Biosynthesis CL(8:0/10:0/a-21:0/i-22:0) (SMP0228335)

Organism: Homo sapiens
Category: Metabolite Pathway / Metabolic

Reactions among these elements
1. Dihydroxyacetone phosphate + NADH => Glycerol 3-phosphate + NAD; catalyst: Glycerol-3-phosphate dehydrogenase [NAD(+)], cytoplasmic (GPD1)
2. Octanoyl-CoA + Glycerol 3-phosphate => Coenzyme A + LysoPA(8:0/0:0); catalyst: Glycerol-3-phosphate acyltransferase (GPAM)

Proteins
Glycerol-3-phosphate dehydrogenase [NAD(+)], cytoplasmic (GPD1, P21695); 1-Acyl-sn-glycerol-3-phosphate acyltransferase epsilon (AGPAT5, Q9NUQ2); Phosphatidate cytidylyltransferase 2 (CDS2, O95674); CDP-diacylglycerol--glycerol-3-phosphate 3-phosphatidyltransferase, mitochondrial (PGS1, Q32NB8); Phosphatidylglycerophosphatase and protein-tyrosine phosphatase 1 (PTPMT1, Q8WUK0); Cardiolipin synthase (CRLS1, Q9UJA2); Glycerol-3-phosphate acyltransferase

Genes in the diagram
GPAM

Metabolites
CDP-DG(a-21:0/i-22:0); Coenzyme A; Cytidine monophosphate; Cytidine triphosphate; Decanoyl-CoA; Dihydroxyacetone phosphate; Glycerol 3-phosphate; Hydrogen Ion; LysoPA(8:0/0:0); NAD; NADH; Octanoyl-CoA; PA(8:0/10:0); PG(16:0/16:0); Phosphate; Pyrophosphate; Water

Summary
Cardiolipin (CL) is an important component of the inner mitochondrial membrane where it constitutes about 20% of the total lipid composition. It is essential for the optimal function of numerous enzymes that are involved in mitochondrial energy metabolism (Wikipedia). Cardiolipin biosynthesis occurs mainly in the mitochondria, but there also exists an alternative synthesis route for CDP-diacylglycerol that takes place in the endoplasmic reticulum. This second route may supplement this pathway. All membrane-localized enzymes are coloured dark green in the image. First, dihydroxyacetone phosphate (or glycerone phosphate) from glycolysis is used by the cytosolic enzyme glycerol-3-phosphate dehydrogenase [NAD(+)] to synthesize sn-glycerol 3-phosphate. Second, the mitochondrial outer membrane enzyme glycerol-3-phosphate acyltransferase esterifies an acyl-group to the sn-1 position of sn-glycerol 3-phosphate to form 1-acyl-sn-glycerol 3-phosphate (lysophosphatidic acid or LPA). Third, the enzyme 1-acyl-sn-glycerol-3-phosphate acyltransferase converts LPA into phosphatidic acid (PA or 1,2-diacyl-sn-glycerol 3-phosphate) by esterifying an acyl-group to the sn-2 position of the glycerol backbone. PA is then transferred to the inner mitochondrial membrane to continue cardiolipin synthesis. Fourth, magnesium-dependent phosphatidate cytidylyltransferase catalyzes the conversion of PA into CDP-diacylglycerol. Fifth, CDP-diacylglycerol--glycerol-3-phosphate 3-phosphatidyltransferase synthesizes phosphatidylglycerophosphate (PGP). Sixth, phosphatidylglycerophosphatase and protein-tyrosine phosphatase dephosphorylates PGP to form phosphatidylglycerol (PG). Last, cardiolipin synthase catalyzes the synthesis of cardiolipin by transferring a phosphatidyl group from a second CDP-diacylglycerol to PG. It requires a divalent metal cation cofactor.

References
PMID 16678169, PMID 21173190, PMID 22409430, PMID 18238778, PMID 16460752, PMID 24549054, PMID 7772607, PMID 14702039, PMID 17974005